One subsystem of KBase model GCF_000196035.1, a genome-scale metabolic model of Listeria monocytogenes EGD-e: 62 reactions and 63 genes.
The model file names no subsystems; reactions are grouped by the subsystem or pathway that their identifiers have in BiGG, VMH, KEGG or MetaCyc, so a group may be only a fragment of its pathway.

1. L-methionine R-oxide transport via ABC system
   H2O [cytosol] + ATP [cytosol] + L-methionine R-oxide [extracellular space] -> ADP [cytosol] + Phosphate [cytosol] + H+ [cytosol] + L-methionine R-oxide [cytosol]
   Genes: lmo0283 and lmo0285 and lmo2418 and lmo2417

2. Lead (Pb+2) ABC transporter
   H2O [cytosol] + ATP [cytosol] + Pb [cytosol] -> ADP [cytosol] + Phosphate [cytosol] + H+ [cytosol] + Pb [extracellular space]
   Genes: lmo0641 and lmo1853

3. arsenobetaine transport in via proton symport
   H+ [extracellular space] + ARSENOBETAINE [extracellular space] <-> H+ [cytosol] + ARSENOBETAINE [cytosol]
   Genes: betL

4. oligopeptide-transporting ATPase, EC 3.6.3.23, 3.A.1.5.-
   H2O [cytosol] + ATP [cytosol] + L-alanylglycine [extracellular space] -> ADP [cytosol] + Phosphate [cytosol] + H+ [cytosol] + L-alanylglycine [cytosol]
   Genes: lmo2192 or (lmo0137 and lmo2194 and lmo0269) or lmo2193 or (lmo0152 and lmo2196 and lmo0135 and lmo2569 and lmo2044)

5. Dipeptide transport via ABC system (ala-thr), EC 3.A.1.5.-
   H2O [cytosol] + ATP [cytosol] + ala-L-Thr-L [extracellular space] -> ADP [cytosol] + Phosphate [cytosol] + H+ [cytosol] + ala-L-Thr-L [cytosol]
   Genes: lmo2192 or (lmo0137 and lmo2194 and lmo0269) or lmo2193 or (lmo0152 and lmo2196 and lmo0135 and lmo2569 and lmo2044)

6. phosphate ABC transporter permease protein
   PPi [cytosol] + H+ [cytosol] -> PPi [extracellular space] + H+ [extracellular space]
   Genes: lmo2249 and lmo0405

7. Dipeptide transport via ABC system (ala-glu), EC 3.A.1.5.-
   H2O [cytosol] + ATP [cytosol] + ala-L-glu-L [extracellular space] -> ADP [cytosol] + Phosphate [cytosol] + H+ [cytosol] + ala-L-glu-L [cytosol]
   Genes: lmo2192 or (lmo0137 and lmo2194 and lmo0269) or lmo2193 or (lmo0152 and lmo2196 and lmo0135 and lmo2569 and lmo2044)

8. salicin transport via PEP:Pyr PTS
   Phosphoenolpyruvate [cytosol] + Salicin [extracellular space] <-> Pyruvate [cytosol] + Salicin-6P [cytosol]
   Genes: lmo2772 and bvrB and lmo1035 and lmo0027 and lmo1003

9. menauinol oxidase (7:2 protons)
   0.5 O2 [cytosol] + 4 H+ [cytosol] + mql7 [cytosol] -> H2O [cytosol] + 4 H+ [extracellular space] + Menaquinone 7 [cytosol]
   Genes: qoxB and qoxA and qoxD and qoxC

10. oligopeptide-transporting ATPase, EC 3.6.3.23, 3.A.1.5.-
   H2O [cytosol] + ATP [cytosol] + Cys-Gly [extracellular space] -> ADP [cytosol] + Phosphate [cytosol] + H+ [cytosol] + Cys-Gly [cytosol]
   Genes: lmo2192 or (lmo0137 and lmo2194 and lmo0269) or lmo2193 or (lmo0152 and lmo2196 and lmo0135 and lmo2569 and lmo2044)

11. Ammonia transport via diffusion
   NH3 [extracellular space] <-> NH3 [cytosol]
   Genes: lmo1516

12. oligopeptide-transporting ATPase, EC 3.6.3.23, 3.A.1.5.-
   H2O [cytosol] + ATP [cytosol] + Gly-Met [extracellular space] -> ADP [cytosol] + Phosphate [cytosol] + H+ [cytosol] + Gly-Met [cytosol]
   Genes: lmo2192 or (lmo0137 and lmo2194 and lmo0269) or lmo2193 or (lmo0152 and lmo2196 and lmo0135 and lmo2569 and lmo2044)

13. Glucose-6-phosphate transport via phosphate antiport
   2 Phosphate [cytosol] + D-glucose-6-phosphate [extracellular space] <-> 2 Phosphate [extracellular space] + D-glucose-6-phosphate [cytosol]
   Genes: uhpT

14. cytochrome oxidase bo3 (ubiquinol-8: 2.5 protons)
   0.5 O2 [cytosol] + 2.5 H+ [cytosol] + Ubiquinol-8 [cytosol] -> H2O [cytosol] + 2.5 H+ [extracellular space] + Ubiquinone-8 [cytosol]
   Genes: (cydA and cydB) or (cydC and cydD)

15. Choline ABC transport
   H2O [cytosol] + ATP [cytosol] + Choline sulfate [extracellular space] -> ADP [cytosol] + Phosphate [cytosol] + H+ [cytosol] + Choline sulfate [cytosol]
   Genes: opuCB and opuCC and opuCD and opuCA

16. oligopeptide-transporting ATPase, EC 3.6.3.23, 3.A.1.5.-
   H2O [cytosol] + ATP [cytosol] + ala-L-asp-L [extracellular space] -> ADP [cytosol] + Phosphate [cytosol] + H+ [cytosol] + ala-L-asp-L [cytosol]
   Genes: lmo2192 or (lmo0137 and lmo2194 and lmo0269) or lmo2193 or (lmo0152 and lmo2196 and lmo0135 and lmo2569 and lmo2044)

17. Gly-Phe ABC transporters, EC 3.A.1.5.-
   H2O [cytosol] + ATP [cytosol] + Gly-Phe [extracellular space] -> ADP [cytosol] + Phosphate [cytosol] + H+ [cytosol] + Gly-Phe [cytosol]
   Genes: lmo2192 or (lmo0137 and lmo2194 and lmo0269) or lmo2193 or (lmo0152 and lmo2196 and lmo0135 and lmo2569 and lmo2044)

18. ferrichrome transport via ABC system
   H2O [cytosol] + ATP [cytosol] + Ferrichrome [extracellular space] -> ADP [cytosol] + Phosphate [cytosol] + H+ [cytosol] + Ferrichrome [cytosol]
   Genes: fhuG

19. Butyro-betaine ABC transport
   H2O [cytosol] + ATP [cytosol] + Butyro-betaine [extracellular space] -> ADP [cytosol] + Phosphate [cytosol] + H+ [cytosol] + Butyro-betaine [cytosol]
   Genes: gbuB and lmo1422 and gbuA and lmo1421

20. Gly-Cys ABC transporters, EC 3.A.1.5.-
   H2O [cytosol] + ATP [cytosol] + Gly-Cys [extracellular space] -> ADP [cytosol] + Phosphate [cytosol] + H+ [cytosol] + Gly-Cys [cytosol]
   Genes: lmo2192 or (lmo0137 and lmo2194 and lmo0269) or lmo2193 or (lmo0152 and lmo2196 and lmo0135 and lmo2569 and lmo2044)

21. Xanthine ion-coupled transport, EC 2.A.40.-.-
   H+ [extracellular space] + XAN [extracellular space] <-> H+ [cytosol] + XAN [cytosol]
   Genes: lmo1884

22. oligopeptide-transporting ATPase, EC 3.6.3.23, 3.A.1.5.-
   H2O [cytosol] + ATP [cytosol] + Gly-Gln [extracellular space] -> ADP [cytosol] + Phosphate [cytosol] + H+ [cytosol] + Gly-Gln [cytosol]
   Genes: lmo2192 or (lmo0137 and lmo2194 and lmo0269) or lmo2193 or (lmo0152 and lmo2196 and lmo0135 and lmo2569 and lmo2044)

23. allantoin transport in via proton symport
   H+ [extracellular space] + Allantoin [extracellular space] <-> H+ [cytosol] + Allantoin [cytosol]
   Genes: lmo0456

24. riboflavin transport in via proton symport
   H+ [extracellular space] + Riboflavin [extracellular space] <-> H+ [cytosol] + Riboflavin [cytosol]
   Genes: lmo1945

25. ATP phosphohydrolase (vitamin B12-importing), EC 3.6.3.33
   H2O [cytosol] + ATP [cytosol] + Vitamin B12r [extracellular space] -> ADP [cytosol] + Phosphate [cytosol] + H+ [cytosol] + Vitamin B12r [cytosol]
   Genes: lmo1073

26. cytosine transport in via proton symport
   H+ [extracellular space] + Cytosine [extracellular space] <-> H+ [cytosol] + Cytosine [cytosol]
   Genes: lmo0456

27. Thiamine transporter
   H+ [extracellular space] + Thiamin [extracellular space] <-> H+ [cytosol] + Thiamin [cytosol]
   Genes: lmo0456

28. Arsenate transporter
   Arsenate [cytosol] -> Arsenate [extracellular space]
   Genes: lmo1300

29. Inorganic phosphate transporter, EC 2.A.20.-.-
   Phosphate [cytosol] + H+ [cytosol] -> Phosphate [extracellular space] + H+ [extracellular space]
   Genes: lmo2249 and lmo0405

30. ZN2t4
   Zn2+ [cytosol] + H+ [extracellular space] + K+ [extracellular space] <-> Zn2+ [extracellular space] + H+ [cytosol] + K+ [cytosol]
   Genes: lmo2575

31. Gly-Try ABC transporters, EC 3.A.1.5.-
   H2O [cytosol] + ATP [cytosol] + Gly-Tyr [extracellular space] -> ADP [cytosol] + Phosphate [cytosol] + H+ [cytosol] + Gly-Tyr [cytosol]
   Genes: lmo2192 or (lmo0137 and lmo2194 and lmo0269) or lmo2193 or (lmo0152 and lmo2196 and lmo0135 and lmo2569 and lmo2044)

32. Proton sodium antiport
   H+ [cytosol] + Na+ [extracellular space] <-> H+ [extracellular space] + Na+ [cytosol]
   Genes: lmo2353 or lmo0803 or lmo0803

33. Glycine betaine transport via proton symport, reversible, EC 2.A.1.6.-
   H+ [extracellular space] + BET [extracellular space] <-> H+ [cytosol] + BET [cytosol]
   Genes: betL

34. cobalt transport in/out via permease (no H+)
   Co2+ [cytosol] <-> Co2+ [extracellular space]
   Genes: lmo0648 and lmo0559 and lmo1064

35. arsenobetaine transport in via ABC system
   H2O [cytosol] + ATP [cytosol] + ARSENOBETAINE [extracellular space] -> ADP [cytosol] + Phosphate [cytosol] + H+ [cytosol] + ARSENOBETAINE [cytosol]
   Genes: gbuB and gbuA and lmo1422 and lmo1421

36. L-methionine S-oxide transport via ABC system
   H2O [cytosol] + ATP [cytosol] + L-Methionine S-oxide [extracellular space] -> ADP [cytosol] + Phosphate [cytosol] + H+ [cytosol] + L-Methionine S-oxide [cytosol]
   Genes: lmo0283 and lmo0285 and lmo2418 and lmo2417

37. oligopeptide-transporting ATPase, EC 3.6.3.23, 3.A.1.5.-
   H2O [cytosol] + ATP [cytosol] + Ala-Leu [extracellular space] -> ADP [cytosol] + Phosphate [cytosol] + H+ [cytosol] + Ala-Leu [cytosol]
   Genes: lmo2192 or (lmo0137 and lmo2194 and lmo0269) or lmo2193 or (lmo0152 and lmo2196 and lmo0135 and lmo2569 and lmo2044)

38. cadminum transport out via antiport
   H+ [extracellular space] + K+ [extracellular space] + Cd2+ [cytosol] <-> H+ [cytosol] + K+ [cytosol] + Cd2+ [extracellular space]
   Genes: lmo2575

39. ethanolamine transport in/out via proton symport, EC 2.A.3.5.-
   H+ [extracellular space] + Aminoethanol [extracellular space] <-> H+ [cytosol] + Aminoethanol [cytosol]
   Genes: lmo1186

40. oligopeptide-transporting ATPase, EC 3.6.3.23
   H2O [cytosol] + ATP [cytosol] + gly-asp-L [extracellular space] -> ADP [cytosol] + Phosphate [cytosol] + H+ [cytosol] + gly-asp-L [cytosol]
   Genes: lmo2192 or (lmo0137 and lmo2194 and lmo0269) or lmo2193 or (lmo0152 and lmo2196 and lmo0135 and lmo2569 and lmo2044)

41. Hypoxanthine ion-coupled transport
   H+ [extracellular space] + HYXN [extracellular space] <-> H+ [cytosol] + HYXN [cytosol]
   Genes: lmo2254

42. Dipeptide transport via ABC system (gly-pro-L), EC 3.A.1.5.-
   H2O [cytosol] + ATP [cytosol] + gly-pro-L [extracellular space] -> ADP [cytosol] + Phosphate [cytosol] + H+ [cytosol] + gly-pro-L [cytosol]
   Genes: lmo2192 or (lmo0137 and lmo2194 and lmo0269) or lmo2193 or (lmo0152 and lmo2196 and lmo0135 and lmo2569 and lmo2044)

43. sulfate transport in via proton symport, EC 2.A.53.-.-
   Sulfate [extracellular space] + H+ [extracellular space] <-> Sulfate [cytosol] + H+ [cytosol]
   Genes: lmo0897

44. cytochrome-c oxidase (H+/e- = 2), EC 1.9.3.1
   0.5 O2 [cytosol] + 6 H+ [cytosol] + 2 Cytochrome c2+ [cytosol] <-> H2O [cytosol] + 4 H+ [extracellular space] + 2 Cytochrome c3+ [cytosol]
   Genes: lmo0843

45. Gly-Leu ABC transporters, EC 3.A.1.5.-
   H2O [cytosol] + ATP [cytosol] + Gly-Leu [extracellular space] -> ADP [cytosol] + Phosphate [cytosol] + H+ [cytosol] + Gly-Leu [cytosol]
   Genes: lmo2192 or (lmo0137 and lmo2194 and lmo0269) or lmo2193 or (lmo0152 and lmo2196 and lmo0135 and lmo2569 and lmo2044)

46. Biotin ABC transporter
   H2O [cytosol] + ATP [cytosol] + BIOT [extracellular space] -> ADP [cytosol] + Phosphate [cytosol] + H+ [cytosol] + BIOT [cytosol]
   Genes: lmo0597a

47. ABC-type manganese permease complex, EC 3.6.3.35, 3.A.1.15.-, 7.2.2.c
   H2O [cytosol] + ATP [cytosol] + Mn2+ [extracellular space] -> ADP [cytosol] + Phosphate [cytosol] + Mn2+ [cytosol] + H+ [cytosol]
   Genes: lmo1848 and lmo1849 and lmo1847

48. O2 transport via diffusion
   O2 [extracellular space] <-> O2 [cytosol]

49. Vitamin ABC transport
   H2O [cytosol] + ATP [cytosol] + Vitamin B12 [extracellular space] -> ADP [cytosol] + Phosphate [cytosol] + H+ [cytosol] + Vitamin B12 [cytosol]
   Genes: lmo1073

50. Dipeptide transport via ABC system (gly-glu)
   H2O [cytosol] + ATP [cytosol] + gly-glu-L [extracellular space] -> ADP [cytosol] + Phosphate [cytosol] + H+ [cytosol] + gly-glu-L [cytosol]
   Genes: lmo2192 or (lmo0137 and lmo2194 and lmo0269) or lmo2193 or (lmo0152 and lmo2196 and lmo0135 and lmo2569 and lmo2044)

51. oligopeptide-transporting ATPase, EC 3.6.3.23, 3.A.1.5.-
   H2O [cytosol] + ATP [cytosol] + Ala-Gln [extracellular space] -> ADP [cytosol] + Phosphate [cytosol] + H+ [cytosol] + Ala-Gln [cytosol]
   Genes: lmo2192 or (lmo0137 and lmo2194 and lmo0269) or lmo2193 or (lmo0152 and lmo2196 and lmo0135 and lmo2569 and lmo2044)

52. Uracil permease, EC 2.A.40.-.-
   H+ [extracellular space] + Uracil [extracellular space] <-> H+ [cytosol] + Uracil [cytosol]
   Genes: lmo0456 or pyrP

53. Dipeptide transport via ABC system (met-ala), EC 3.A.1.5.-
   H2O [cytosol] + ATP [cytosol] + met-L-ala-L [extracellular space] -> ADP [cytosol] + Phosphate [cytosol] + H+ [cytosol] + met-L-ala-L [cytosol]
   Genes: lmo2192 or (lmo0137 and lmo2194 and lmo0269) or lmo2193 or (lmo0152 and lmo2196 and lmo0135 and lmo2569 and lmo2044)

54. Dipeptide transport via ABC system (gly-asn), EC 3.A.1.5.-
   H2O [cytosol] + ATP [cytosol] + gly-asn-L [extracellular space] -> ADP [cytosol] + Phosphate [cytosol] + H+ [cytosol] + gly-asn-L [cytosol]
   Genes: lmo2192 or (lmo0137 and lmo2194 and lmo0269) or lmo2193 or (lmo0152 and lmo2196 and lmo0135 and lmo2569 and lmo2044)

55. oligopeptide-transporting ATPase, EC 3.6.3.23, 3.A.1.5.-
   H2O [cytosol] + ATP [cytosol] + Ala-His [extracellular space] -> ADP [cytosol] + Phosphate [cytosol] + H+ [cytosol] + Ala-His [cytosol]
   Genes: lmo2192 or (lmo0137 and lmo2194 and lmo0269) or lmo2193 or (lmo0152 and lmo2196 and lmo0135 and lmo2569 and lmo2044)

56. CO2 transporter via diffusion
   CO2 [extracellular space] <-> CO2 [cytosol]

57. chlorideion transport out via diffusion
   Cl- [extracellular space] -> Cl- [cytosol]

58. transport of 4-hydroxybenzyl alcohol [extraorganism-cytosol](passive)
   4-Hydroxy-benzylalcohol [cytosol] -> 4-Hydroxy-benzylalcohol [extracellular space]

59. Copper transport via ABC system
   H2O [cytosol] + ATP [cytosol] + Cu2+ [extracellular space] -> ADP [cytosol] + Phosphate [cytosol] + Cu2+ [cytosol] + H+ [cytosol]
   Genes: lmo0641 and lmo1853

60. Copper-transporting ATPase, EC 3.6.3.-, 3.6.3.4, 3.A.3.-.-
   H2O [cytosol] + ATP [cytosol] + Cu2+ [cytosol] -> ADP [cytosol] + Phosphate [cytosol] + Cu2+ [extracellular space] + H+ [cytosol]
   Genes: lmo0641 and lmo1853

61. Mg2+-importing ATPase, EC 3.6.3.2, 7.2.2.m
   H2O [cytosol] + ATP [cytosol] + Mg [extracellular space] -> ADP [cytosol] + Phosphate [cytosol] + H+ [cytosol] + Mg [cytosol]

62. magnesium transport in/out via permease (no H+), EC 1.A.35.-.-
   Mg [cytosol] <-> Mg [extracellular space]
   Genes: lmo0648 and lmo0559 and lmo1064

Genes: lmo0283, lmo0285, lmo2418, lmo2417, lmo0641, lmo1853, betL, lmo2192, lmo0137, lmo2194, lmo0269, lmo2193, lmo0152, lmo2196, lmo0135, lmo2569, lmo2044, lmo2249, lmo0405, lmo2772, bvrB, lmo1035, lmo0027, lmo1003, qoxB, qoxA, qoxD, qoxC, lmo1516, uhpT, cydA, cydB, cydC, cydD, opuCB, opuCC, opuCD, opuCA, fhuG, gbuB, lmo1422, gbuA, lmo1421, lmo1884, lmo0456, lmo1945, lmo1073, lmo1300, lmo2575, lmo2353, lmo0803, lmo0648, lmo0559, lmo1064, lmo1186, lmo2254, lmo0897, lmo0843, lmo0597a, lmo1848, lmo1849, lmo1847, pyrP

Subsystem: Transport